Butanoate metabolism in Saccharothrix espanaensis (strain ATCC 51144 / DSM 44229 / JCM 9112 / NBRC 15066 / NRRL 15764)
Subsystem of Path2Models BMID000000142616, a genome-scale metabolic model of Saccharothrix espanaensis (strain ATCC 51144 / DSM 44229 / JCM 9112 / NBRC 15066 / NRRL 15764). It holds 20 reactions and 50 genes.
The model assigns no subsystems; reactions are grouped by the KEGG pathway of their KEGG reaction, so a group may be only a fragment of its pathway. Arrows are two-way because the pipeline did not curate directions.

- H2O + crotonoyl-CoA(4-) <-> (S)-3-hydroxybutanoyl-CoA(4-) in the intracellular. (S)-3-Hydroxybutanoyl-CoA hydro-lyase (EC 4.2.1.-, 4.2.1.116, 4.2.1.17, 4.2.1.55), encoded by BN6_28210 or BN6_67950 or BN6_72690 or BN6_74880 or BN6_80150.
- H(+) + NADH(2-) + acetoacetyl-CoA(4-) <-> (S)-3-hydroxybutanoyl-CoA(4-) + NAD(+) in the intracellular. (S)-3-Hydroxybutanoyl-CoA:NAD+ oxidoreductase (EC 1.1.1.157, 1.1.1.211, 1.1.1.35), encoded by BN6_67950 or BN6_06570 or BN6_30190 or BN6_34660 or BN6_35400 or BN6_44820 or BN6_73210.
- (R)-3-hydroxybutanoyl-CoA(4-) <-> (S)-3-hydroxybutanoyl-CoA(4-) in the intracellular. (S)-3-Hydroxybutanoyl-CoA 3-epimerase (EC 5.1.2.3), encoded by BN6_67950.
- H(+) + acetoacetyl-CoA(4-) + NADPH <-> (S)-3-hydroxybutanoyl-CoA(4-) + NADP(+) in the intracellular. (S)-3-Hydroxybutanoyl-CoA:NADP+ oxidoreductase (EC 1.1.1.157, 1.1.1.35), encoded by BN6_06570 or BN6_30190 or BN6_34660 or BN6_35400 or BN6_44820 or BN6_73210 or BN6_67950.
- (R)-3-hydroxybutanoate + NAD(+) <-> H(+) + NADH(2-) + acetoacetate in the intracellular. (R)-3-Hydroxybutanoate:NAD+ oxidoreductase (EC 1.1.1.30), encoded by BN6_19180.
- acetoacetate + acetyl-CoA(4-) <-> (3S)-3-hydroxy-3-methylglutaryl-CoA(5-) in the intracellular. (S)-3-hydroxy-3-methylglutaryl-CoA acetoacetate-lyase (acetyl-CoA-forming) (EC 4.1.3.4), encoded by BN6_76680.
- diphosphate(3-) + acetoacetyl-CoA(4-) + AMP <-> CoA + acetoacetate + ATP in the intracellular. Acetoacetate:CoA ligase (AMP-forming) (EC 6.2.1.16), encoded by BN6_01910.
- H(+) + NADH(2-) + crotonoyl-CoA(4-) <-> butanoyl-CoA + NAD(+) in the intracellular. Butanoyl-CoA:(acceptor) 2,3-oxidoreductase (EC 1.3.1.44, 1.3.8.1, 1.3.99.2), encoded by BN6_30630.
- H(+) + crotonoyl-CoA(4-) + FADH2 <-> H(+) + butanoyl-CoA + FAD in the intracellular. Butanoyl-CoA:oxygen 2-oxidoreductase (EC 1.3.3.6, 1.3.8.1, 1.3.8.7, 1.3.99.-, 1.3.99.2, 1.3.99.3), encoded by BN6_30630.
- CoA + acetoacetyl-CoA(4-) <-> 2 acetyl-CoA(4-) in the intracellular. Acetyl-CoA:acetyl-CoA C-acetyltransferase (EC 2.3.1.16, 2.3.1.9), encoded by BN6_07730 or BN6_67940 or BN6_73090 or BN6_83710.
- H(+) + 2-hydroxyglutarate(2-) + acetyl-CoA(4-) <-> acetate + 2-Hydroxyglutaryl-CoA in the intracellular. (E)-Glutaconate CoA-transferase (EC 2.8.3.12), encoded by BN6_27590 or BN6_27600.
- CoA + pyruvate <-> acetyl-CoA(4-) + formate in the intracellular. Acetyl-CoA:formate C-acetyltransferase (EC 1.97.1.4, 2.3.1.54), encoded by BN6_15630 or BN6_15830 or BN6_15990 or BN6_39150 or BN6_39160 or BN6_60560 or BN6_60570 or BN6_60580 or BN6_73620 or BN6_76870 or BN6_83800 or BN6_83810 or BN6_83820.
- H(+) + CO(2) + reduced ferredoxin + acetyl-CoA(4-) <-> CoA + oxidized ferredoxin + pyruvate in the intracellular. pyruvate:ferredoxin 2-oxidoreductase (CoA-acetylating) (EC 1.2.7.-, 1.2.7.1), encoded by BN6_15630 or BN6_15830 or BN6_15990 or BN6_39150 or BN6_39160 or BN6_60560 or BN6_60570 or BN6_60580 or BN6_73620 or BN6_76870 or BN6_83800 or BN6_83810 or BN6_83820.
- H(+) + 2 pyruvate <-> CO(2) + 2-acetyllactate in the intracellular. pyruvate:pyruvate acetaldehydetransferase (decarboxylating) (EC 2.2.1.6, 4.1.3.18), encoded by BN6_67160 or BN6_72080 or BN6_72090.
- H(+) + L-glutamate <-> CO(2) + 4-aminobutanoate in the intracellular. L-glutamate 1-carboxy-lyase (4-aminobutanoate-forming) (EC 4.1.1.15, 4.1.1.19), encoded by BN6_37020.
- 4-oxobutanoate + L-glutamate <-> 4-aminobutanoate + 2-oxoglutarate in the intracellular. 4-aminobutanoate:2-oxoglutarate aminotransferase (EC 2.6.1.19), encoded by BN6_30470.
- 4-oxobutanoate + L-alanine zwitterion <-> 4-aminobutanoate + pyruvate in the intracellular. 4-aminobutyrate transaminase (pyruvate dependent) (EC 2.6.1.-, 2.6.1.96), encoded by BN6_30470.
- CoA + poly(3-hydroxybutyrate) <-> (R)-3-hydroxybutanoyl-CoA(4-) in the intracellular. R04254 (EC 2.3.1.-), encoded by BN6_33650.
- succinate(2-) + Ubiquinone <-> Ubiquinol + fumarate(2-) in the intracellular. Succinate:ubiquinone oxidoreductase (EC 1.3.5.1), encoded by BN6_16850 or BN6_16860 or BN6_72320 or BN6_72330 or BN6_72340 or BN6_77480 or BN6_77490 or BN6_77500 or BN6_77510.
- fumarate(2-) <-> maleate(2-) in the intracellular. Maleate cis-trans-isomerase (EC 5.2.1.1), encoded by BN6_40600.